lane122s000534_megahit (franciscozorrilla/soil_auxo): Murein Biosynthesis
Organism: an organism or community that the file does not name
5 reactions and 4 genes.
The model file names no subsystems; reactions are grouped by the subsystem or pathway that their identifiers have in BiGG, VMH, KEGG or MetaCyc, so a group may be only a fragment of its pathway.

1. Murein polymerizing transglycosylase
   2 Undecaprenyl-diphospho-N-acetylmuramoyl-(N-acetylglucosamine)-L-ala-D-glu-meso-2,6-diaminopimeloyl-D-ala-D-ala [cytosol] -> 2 H+ [cytosol] + Two linked disacharide pentapeptide murein units (uncrosslinked, middle of chain) [periplasm] + 2 Undecaprenyl diphosphate [cytosol]
   Genes: k141_16_flag_0_multi_268_9326_len_143315_58 or k141_27_flag_1_multi_338_6973_len_214565_66 or k141_27_flag_1_multi_338_6973_len_214565_97

2. Murein crosslinking transpeptidase 1A:(A2pm->D-ala) (periplasm)
   Two linked disacharide pentapeptide murein units (uncrosslinked, middle of chain) -> D-Alanine + Two disacharide linked murein units, pentapeptide crosslinked tetrapeptide (A2pm->D-ala) (middle of chain)  (periplasm)
   Genes: k141_27_flag_1_multi_338_6973_len_214565_66

3. Murein D,D-carboxypeptidase (murein5px4p) (periplasm), EC 3.4.16.4
   H2O + Two disacharide linked murein units, pentapeptide crosslinked tetrapeptide (A2pm->D-ala) (middle of chain) -> D-Alanine + Two disacharide linked murein units, tetrapeptide corsslinked tetrapeptide (A2pm->D-ala) (middle of chain)  (periplasm)
   Genes: k141_25_flag_1_multi_313_9178_len_392467_24

4. Murein D,D-carboxypeptidase (murein5p5p) (periplasm), EC 3.4.16.4
   H2O + Two linked disacharide pentapeptide murein units (uncrosslinked, middle of chain) -> D-Alanine + Two linked disacharide pentapeptide and tetrapeptide murein units (uncrosslinked, middle of chain)  (periplasm)
   Genes: k141_25_flag_1_multi_313_9178_len_392467_24

5. Murein D,D-carboxypeptidase (murein5p4p) (periplasm), EC 3.4.16.4
   H2O + Two linked disacharide pentapeptide and tetrapeptide murein units (uncrosslinked, middle of chain) -> D-Alanine + Two linked disacharide tetrapeptide murein units (uncrosslinked, middle of chain)  (periplasm)
   Genes: k141_25_flag_1_multi_313_9178_len_392467_24

Genes: k141_27_flag_1_multi_338_6973_len_214565_66, k141_25_flag_1_multi_313_9178_len_392467_24, k141_16_flag_0_multi_268_9326_len_143315_58, k141_27_flag_1_multi_338_6973_len_214565_97